Energy Production and Conversion in an organism or community that the file does not name
Subsystem of SRR9220620.asm1 (Gibbons-Lab/2021_microbiome_course_data), a genome-scale metabolic model of an organism or community that the file does not name. It holds 11 reactions and 9 genes.
The model file names no subsystems; reactions are grouped by the subsystem or pathway that their identifiers have in BiGG, VMH, KEGG or MetaCyc, so a group may be only a fragment of its pathway.

- H2O + Salicin 6-phosphate ⇌ 2-(Hydroxymethyl)phenol + Beta D glucose 6 phosphate in the cytosol. Salicin 6-phosphate glucohydrolase, encoded by k141_115_31.
- Acetyl phosphate + H2O → Acetate + H+ + Phosphate in the cytosol. Acylphosphatase (2), encoded by k141_28_31.
- Acetate + ATP + CoA → Acetyl-CoA + AMP + Diphosphate in the cytosol. Acetyl-CoA synthetase, encoded by k141_56_17.
- Isocitrate + NADP+ ⇌ H+ + NADPH + Oxalosuccinate in the cytosol. Isocitrate:NADP+ oxidoreductase (decarboxylating), encoded by k141_132_147.
- H+ + Oxalosuccinate → 2-Oxoglutarate + CO2 in the cytosol. Oxalosuccinate carboxy-lyase (2-oxoglutarate-forming), encoded by k141_132_147.
- L-Lactate + Menaquinone 7 → Menaquinol 7 + Pyruvate in the cytosol. Lactate-quinone oxidoreductase, encoded by k141_108_34.
- H2O + Menaquinone 7 + Pyruvate → Acetate + CO2 + Menaquinol 7 in the cytosol. Pyruvate:menaquinone oxidoreductase, encoded by k141_139_72.
- L-Malate + Menaquinone 7 → Menaquinol 7 + Oxaloacetate in the cytosol. Malate dehydrogenase (menaquinone 7 as acceptor), encoded by k141_108_34.
- ATP + Sedoheptulose 7-phosphate → ADP + Sedoheptulose 1,7-bisphosphate + H+ in the cytosol. Phosphofructokinase (s7p), encoded by k141_157_36.
- Glyceraldehyde 3-phosphate + NAD+ + Phosphate → 3-Phospho-D-glyceroyl phosphate + NADH + H+ in the cytosol. Glyceraldehyde-3-phosphate dehydrogenase, encoded by k141_155_14.
- 3-Phospho-D-glyceroyl phosphate + NADPH + H+ → Glyceraldehyde 3-phosphate + NADP+ + Phosphate in the cytosol. Glyceraldehyde-3-phosphate dehydrogenase (NADP), encoded by k141_115_6.